Vitamin B6 metabolism in Helicobacter pylori Aklavik117
Subsystem of AGORA2 Helicobacter pylori Aklavik117, a genome-scale metabolic model of Helicobacter pylori Aklavik117, version 2.01. It holds 12 reactions and 13 genes.
Reactions are grouped by the subsystem they have in other AGORA2 strains.

1. Erythrose 4-phosphate dehydrogenase (E4PD), EC 1.2.1.72
   D-Erythrose 4-phosphate + H2O + NAD+ ⇌ 4-Phospho-D-erythronate + 2 H+ + NADH  (cytoplasm)
   Genes: 1055531.3.1310.peg or 1055531.3.905.peg

2. Erythronate 4-phosphate (4per) dehydrogenase (PERD), EC 1.1.1.290
   4-Phospho-D-erythronate + NAD+ ⇌ H+ + NADH + 2-Oxo-3-hydroxy-4-phosphobutanoate  (cytoplasm)
   Genes: 1055531.3.1010_4.peg or 1055531.3.97_4.peg

3. O-Phospho-4-hydroxy-L-threonine:2-oxoglutarate aminotransferase (OHPBAT), EC 2.6.1.52
   L-glutamate + 2-Oxo-3-hydroxy-4-phosphobutanoate ⇌ 2-Oxoglutarate + O-Phospho-4-hydroxy-L-threonine  (cytoplasm)
   Genes: 1055531.3.716.peg

4. 4-Hydroxy-L-threonine synthase (4HTHRS), EC 4.2.3.1
   H2O + O-Phospho-4-hydroxy-L-threonine → 4-Hydroxy-L-threonine + phosphate  (cytoplasm)
   Genes: WP_015085350.1 or HPAKL117_RS00515

5. NAD-dependent threonine 4-phosphate dehydrogenase (PHTHRDH), EC 1.1.1.262
   NAD+ + O-Phospho-4-hydroxy-L-threonine ⇌ 2-Amino-3-oxo-4-phosphonooxybutyrate + H+ + NADH  (cytoplasm)
   Genes: 1055531.3.1591_6.peg

6. 4-hydroxythreonine-4-phosphate dehydrogenase (AMOPBHL), EC 1.1.1.262
   2-Amino-3-oxo-4-phosphonooxybutyrate + H+ → 3-Amino-2-oxopropyl phosphate + CO2  (cytoplasm)
   Genes: WP_015086487.1 or HPAKL117_RS07740

7. pyridoxine 5-phosphate synthase (PDX5PSYN), EC 2.6.99.2
   3-Amino-2-oxopropyl phosphate + 1-deoxy-D-xylulose 5-phosphate → 2 H2O + H+ + Pyridoxine 5-phosphate + phosphate  (cytoplasm)
   Genes: 1055531.3.1590.peg

8. 4-(phosphonooxy)threonine:NAD oxidoreductase (POTOR)
   NAD+ + O-Phospho-4-hydroxy-L-threonine ⇌ 3-Amino-2-oxopropyl phosphate + CO2 + NADH  (cytoplasm)
   Genes: HPAKL117_RS07740 or WP_015086487.1

9. Pyridoxine biosynthesis glutamine amidotransferase (PLPS), EC 2.4.2.-
   Glyceraldehyde 3-phosphate + L-glutamine + D-ribulose 5-phosphate(2-) → L-glutamate + 3 H2O + H+ + phosphate + Pyridoxal 5-phosphate  (cytoplasm)

10. Pyridoxamine Kinase (PYDAMK), EC 2.7.1.35
   ATP + Pyridoxamine → ADP + H+ + Pyridoxamine 5-phosphate  (cytoplasm)
   Genes: HPAKL117_RS01945 or WP_000261737.1

11. Pyridoxal Kinase (PYDXK), EC 2.7.1.35
   ATP + Pyridoxal → ADP + H+ + Pyridoxal 5-phosphate  (cytoplasm)
   Genes: WP_000261737.1 or HPAKL117_RS01945

12. Pyridoxine Kinase (PYDXNK), EC 2.7.1.35
   ATP + Pyridoxine → ADP + H+ + Pyridoxine 5-phosphate  (cytoplasm)
   Genes: WP_000261737.1 or HPAKL117_RS01945

Genes: WP_015085350.1, HPAKL117_RS00515, WP_015086487.1, HPAKL117_RS07740, 1055531.3.1310.peg, 1055531.3.905.peg, 1055531.3.716.peg, 1055531.3.1590.peg, 1055531.3.1010_4.peg, 1055531.3.97_4.peg, 1055531.3.1591_6.peg, HPAKL117_RS01945, WP_000261737.1